# Cardiolipin Biosynthesis CL(10:0/22:0/i-22:0/a-25:0) (SMP0600985)

Organism: Rattus norvegicus
Category: Metabolite Pathway / Metabolic
Propagated by homology from SMP0179124

## Description
Cardiolipin (CL) is an important component of the inner mitochondrial membrane where it constitutes about 20% of the total lipid composition. It is essential for the optimal function of numerous enzymes that are involved in mitochondrial energy metabolism (Wikipedia). Cardiolipin biosynthesis occurs mainly in the mitochondria, but there also exists an alternative synthesis route for CDP-diacylglycerol that takes place in the endoplasmic reticulum. This second route may supplement this pathway. All membrane-localized enzymes are coloured dark green in the image. First, dihydroxyacetone phosphate (or glycerone phosphate) from glycolysis is used by the cytosolic enzyme glycerol-3-phosphate dehydrogenase [NAD(+)] to synthesize sn-glycerol 3-phosphate. Second, the mitochondrial outer membrane enzyme glycerol-3-phosphate acyltransferase esterifies an acyl-group to the sn-1 position of sn-glycerol 3-phosphate to form 1-acyl-sn-glycerol 3-phosphate (lysophosphatidic acid or LPA). Third, the enzyme 1-acyl-sn-glycerol-3-phosphate acyltransferase converts LPA into phosphatidic acid (PA or 1,2-diacyl-sn-glycerol 3-phosphate) by esterifying an acyl-group to the sn-2 position of the glycerol backbone. PA is then transferred to the inner mitochondrial membrane to continue cardiolipin synthesis. Fourth, magnesium-dependent phosphatidate cytidylyltransferase catalyzes the conversion of PA into CDP-diacylglycerol. Fifth, CDP-diacylglycerol--glycerol-3-phosphate 3-phosphatidyltransferase synthesizes phosphatidylglycerophosphate (PGP). Sixth, phosphatidylglycerophosphatase and protein-tyrosine phosphatase dephosphorylates PGP to form phosphatidylglycerol (PG). Last, cardiolipin synthase catalyzes the synthesis of cardiolipin by transferring a phosphatidyl group from a second CDP-diacylglycerol to PG. It requires a divalent metal cation cofactor.

## References
PMID 15057822, PMID 22673903, PMID 15489334, PMID 15632090